ModelinRefCondition_mgdg181_9_c (bgoli/cbmpy-dev): Starch and sucrose metabolism
Organism: an organism or community that the file does not name
3 reactions.
The model file names no subsystems; reactions are grouped by the subsystem or pathway that their identifiers have in BiGG, VMH, KEGG or MetaCyc, so a group may be only a fragment of its pathway.

1. glucosylglycerol-phosphate synthase (GGPS), EC 2.4.1.213
   Glycerol 3-phosphate + ADPglucose -> ADP + H+ + 2-(beta-D-Glucosyl)-sn-glycerol 3-phosphate  (cytosol)

2. glucosylglycerol 3-phosphatase (GGPP), EC 3.1.3.69
   H2O + 2-(beta-D-Glucosyl)-sn-glycerol 3-phosphate -> Phosphate + 2-(beta-D-Glucosyl)-sn-glycerol  (cytosol)

3. alpha-glucosidase (MALT), EC 3.2.1.20
   H2O + Maltose -> 2 D-Glucose  (cytosol)